Bacterial invasion of epithelial cells - Staphylococcus aureus subsp. aureus Z172 (MRSA/VISA)
KEGG pathway sauz05100
Organism: Staphylococcus aureus subsp. aureus Z172 (MRSA/VISA) (Prokaryotes > Bacteria > Bacilli > Staphylococcus)
Genes are placed on KEGG's reference pathway by orthology. The organism may not use every step.
Class: Human Diseases > Infectious disease: bacterial

Genes:
fnbA (SAZ172_2599): Fibronectin binding protein FnbA [K13732]
fnbB (SAZ172_2597): Fibronectin binding protein FnbB [K13733]
